NT5004 (franciscozorrilla/melanie_screen_GEMs): Pentose and glucuronate interconversions
Organism: an organism or community that the file does not name
3 reactions and 2 genes.
The model file names no subsystems; reactions are grouped by the subsystem or pathway that their identifiers have in BiGG, VMH, KEGG or MetaCyc, so a group may be only a fragment of its pathway.

- 2 H2O + Alpha-L-Arabinan (3 subunits) => 3 L-Arabinose in the extracellular space. Alpha-N-arabinofuranosidase, encoded by NZ_CP040530_1_3076.
- H+ [extracellular space] + Ribitol [extracellular space] => H+ [cytosol] + Ribitol [cytosol]. Ribitol transport in via proton symporter, no gene assigned.
- Nicotinamide adenine dinucleotide + Ribitol <=> H+ + Nicotinamide adenine dinucleotide - reduced + D-Ribulose in the cytosol. Ribitol dehydrogenase (EC 1.1.1.56), encoded by NZ_CP040530_1_2407.